1-Acyl-sn-glycero-3-phosphoethanolamine (N-C14:0) metabolism (SMP0684836)

Organism: Megamonas funiformis
Category: Metabolite Pathway / Metabolic
Propagated by homology from SMP0653278

Description
The metabolism of 1-Acyl-sn-glycero-3-phosphoethanolamine compounds represents a tightly coordinated sequence of biosynthetic and degradative processes that connect lipid metabolism with central carbon pathways such as glycolysis. The pathway typically begins with the formation of glycerol 3-phosphate, generated through the NADPH-dependent reduction of dihydroxyacetone phosphate (DHAP) by glycerol-3-phosphate dehydrogenase, linking the lipid pathway to glycolytic intermediates. This glycerol 3-phosphate then serves as a foundational scaffold for phospholipid biosynthesis. In the first acylation step, glycerol-3-phosphate acyltransferase transfers an acyl group from a corresponding acyl-CoA (such as lauroyl-, myristoyl-, or palmitoyl-CoA) to the sn-1 position, producing a lysophosphatidic acid (LysoPA) species. A second acyl chain, typically unsaturated, is added at the sn-2 position by 1-acylglycerol-3-phosphate O-acyltransferase, forming a fully acylated phosphatidic acid (PA). This PA is then activated by CDP-diglyceride synthetase using cytidine triphosphate (CTP) to yield CDP-diacylglycerol (CDP-DG), a key intermediate in the biosynthesis of phospholipids. Through the action of phosphatidylserine synthase, L-serine is incorporated to form phosphatidylserine (PS), which is subsequently decarboxylated by phosphatidylserine decarboxylase to produce phosphatidylethanolamine (PE). This PE can then undergo N-acylation of its ethanolamine headgroup, catalyzed by phospholipase A1, which transfers an additional acyl group (often saturated) from an acyl-CoA to form 1-Acyl-sn-glycero-3-phosphoethanolamine (N-acyl-PE). At this point, the N-acyl-PE molecule may function as a membrane-associated signaling or structural lipid. However, it can also be routed back into central metabolism. Glycerophosphoryl diester phosphodiesterase hydrolyzes the compound to yield 1-acyl-sn-glycerol 3-phosphate, ethanolamine, and a proton. The liberated ethanolamine is further catabolized by ethanolamine ammonia-lyase, which converts it into acetaldehyde and ammonia. Acetaldehyde is then oxidized by acetaldehyde dehydrogenase in the presence of NAD⁺ and Coenzyme A to form acetyl-CoA, a core metabolic intermediate that feeds directly into the TCA cycle or glycolysis via the acetyl-CoA.